# Cardiolipin Biosynthesis CL(16:0/20:4(5Z,8Z,11Z,14Z)/18:2(9Z,12Z)/20:4(5Z,8Z,11Z,14Z)) (SMP0068773, PW069786)

Organism: Mus musculus
Category: Metabolic

## Description
Cardiolipin (CL) is an important component of the inner mitochondrial membrane where it constitutes about 20% of the total lipid composition. It is essential for the optimal function of numerous enzymes that are involved in mitochondrial energy metabolism (Wikipedia). Cardiolipin biosynthesis occurs mainly in the mitochondria, but there also exists an alternative synthesis route for CDP-diacylglycerol that takes place in the endoplasmic reticulum. This second route may supplement this pathway. All membrane-localized enzymes are coloured dark green in the image. First, dihydroxyacetone phosphate (or glycerone phosphate) from glycolysis is used by the cytosolic enzyme glycerol-3-phosphate dehydrogenase [NAD(+)] to synthesize sn-glycerol 3-phosphate. Second, the mitochondrial outer membrane enzyme glycerol-3-phosphate acyltransferase esterifies an acyl-group to the sn-1 position of sn-glycerol 3-phosphate to form 1-acyl-sn-glycerol 3-phosphate (lysophosphatidic acid or LPA). Third, the enzyme 1-acyl-sn-glycerol-3-phosphate acyltransferase converts LPA into phosphatidic acid (PA or 1,2-diacyl-sn-glycerol 3-phosphate) by esterifying an acyl-group to the sn-2 position of the glycerol backbone. PA is then transferred to the inner mitochondrial membrane to continue cardiolipin synthesis. Fourth, magnesium-dependent phosphatidate cytidylyltransferase catalyzes the conversion of PA into CDP-diacylglycerol. Fifth, CDP-diacylglycerol--glycerol-3-phosphate 3-phosphatidyltransferase synthesizes phosphatidylglycerophosphate (PGP). Sixth, phosphatidylglycerophosphatase and protein-tyrosine phosphatase dephosphorylates PGP to form phosphatidylglycerol (PG). Last, cardiolipin synthase catalyzes the synthesis of cardiolipin by transferring a phosphatidyl group from a second CDP-diacylglycerol to PG. It requires a divalent metal cation cofactor.

## Proteins
Glycerol-3-phosphate acyltransferase 1, mitochondrial (Gpam, Q61586); Phosphatidylglycerophosphatase and protein-tyrosine phosphatase 1 (Ptpmt1, Q66GT5); CDP-diacylglycerol--glycerol-3-phosphate 3-phosphatidyltransferase, mitochondrial (Pgs1, Q8BHF7); Phosphatidate cytidylyltransferase 2 (Cds2, Q99L43); 1-acyl-sn-glycerol-3-phosphate acyltransferase epsilon (Agpat5, Q9D1E8); Cardiolipin synthase (CMP-forming) (Crls1, Q80ZM8); Glycerol-3-phosphate dehydrogenase [NAD(+)], cytoplasmic (Gpd1, P13707)

## Metabolites
Arachidonyl-CoA; CDP-DG(16:0/20:4(5Z,8Z,11Z,14Z)); CDP-DG(18:2(9Z,12Z)/20:4(5Z,8Z,11Z,14Z)); CL(16:0/20:4(5Z,8Z,11Z,14Z)/18:2(9Z,12Z)/20:4(5Z,8Z,11Z,14Z)); Coenzyme A; Cytidine monophosphate; Cytidine triphosphate; Dihydroxyacetone phosphate; Glycerol 3-phosphate; Hydrogen Ion; LPA(16:0/0:0); NAD; NADH; PA(16:0/20:4(5Z,8Z,11Z,14Z)); PG(16:0/20:4(5Z,8Z,11Z,14Z)); PGP(16:0/20:4(5Z,8Z,11Z,14Z)); Palmityl-CoA; Phosphate; Pyrophosphate; Water

## Reactions
1. NADH + Dihydroxyacetone phosphate + Hydrogen Ion => NAD + Glycerol 3-phosphate; enzyme: Glycerol-3-phosphate dehydrogenase [NAD(+)], cytoplasmic (Gpd1)
2. Palmityl-CoA + Glycerol 3-phosphate => Coenzyme A + LPA(16:0/0:0); enzyme: Glycerol-3-phosphate acyltransferase 1, mitochondrial (Gpam)
3. Arachidonyl-CoA + LPA(16:0/0:0) => Coenzyme A + PA(16:0/20:4(5Z,8Z,11Z,14Z)); enzyme: 1-acyl-sn-glycerol-3-phosphate acyltransferase epsilon (Agpat5)
4. Transport: PA(16:0/20:4(5Z,8Z,11Z,14Z)) [Mitochondrial Outer Membrane] => PA(16:0/20:4(5Z,8Z,11Z,14Z)) [Mitochondrial Inner Membrane]
5. Cytidine triphosphate + PA(16:0/20:4(5Z,8Z,11Z,14Z)) => CDP-DG(16:0/20:4(5Z,8Z,11Z,14Z)) + Pyrophosphate; enzyme: Phosphatidate cytidylyltransferase 2 (Cds2); EC 2.7.7.41
6. CDP-DG(16:0/20:4(5Z,8Z,11Z,14Z)) + Glycerol 3-phosphate => Cytidine monophosphate + PGP(16:0/20:4(5Z,8Z,11Z,14Z)); enzyme: CDP-diacylglycerol--glycerol-3-phosphate 3-phosphatidyltransferase, mitochondrial (Pgs1); EC 2.7.8.5
7. Water + PGP(16:0/20:4(5Z,8Z,11Z,14Z)) => PG(16:0/20:4(5Z,8Z,11Z,14Z)) + Phosphate; enzyme: Phosphatidylglycerophosphatase and protein-tyrosine phosphatase 1 (Ptpmt1)
8. PG(16:0/20:4(5Z,8Z,11Z,14Z)) + CDP-DG(18:2(9Z,12Z)/20:4(5Z,8Z,11Z,14Z)) => Cytidine monophosphate + CL(16:0/20:4(5Z,8Z,11Z,14Z)/18:2(9Z,12Z)/20:4(5Z,8Z,11Z,14Z)); enzyme: Cardiolipin synthase (CMP-forming) (Crls1)

## Linked pathways
Glycolysis via Dihydroxyacetone phosphate